A KEGG organism pathway
Organism: Arthrobacter sp. YC-RL1 (Prokaryotes > Bacteria > Actinomycetota > Arthrobacter)
The steps and any description are KEGG's general ones. This genome's genes are matched to them by orthology.

Reaction sequence 1:
Step 1: D-Glucose 1-phosphate => dTDP-glucose. dTTP + D-Glucose 1-phosphate <=> Diphosphate + dTDP-glucose (R02328, EC 2.7.7.24). Catalysed by glucose-1-phosphate thymidylyltransferase: ATC04_11015.
Step 2: dTDP-glucose => dTDP-4-oxo-6-deoxy-D-glucose. dTDP-glucose <=> dTDP-4-oxo-6-deoxy-D-glucose + H2O (R06513, EC 4.2.1.46). Catalysed by dTDP-glucose 4,6-dehydratase: ATC04_11010.
Step 3: dTDP-4-oxo-6-deoxy-D-glucose <=> dTDP-4-dehydro-beta-L-rhamnose (R06514, EC 5.1.3.13). Catalysed by dTDP-4-dehydrorhamnose 3,5-epimerase/reductase: ATC04_11005.
Step 4: dTDP-4-dehydro-beta-L-rhamnose => dTDP-L-rhamnose. dTDP-L-rhamnose + NADP+ <=> dTDP-4-dehydro-beta-L-rhamnose + NADPH + H+ (R02777, EC 1.1.1.133). Catalysed by dTDP-4-dehydrorhamnose 3,5-epimerase/reductase: ATC04_11005.

Compounds on the reference map, across all species:
D-Glucose 1-phosphate; dTDP-4-dehydro-beta-L-rhamnose; dTDP-glucose; dTDP-6-deoxy-beta-L-talose; dTDP-L-rhamnose; dTDP-4-amino-4,6-dideoxy-D-glucose; dTDP-D-glucuronate; dTDP-3,4-dioxo-2,6-dideoxy-D-glucose; dTDP-D-fucose; dTDP-4-dimethylamino-4,6-dideoxy-5-C-methyl-D-allose; dTDP-4-oxo-5-C-methyl-L-rhamnose; dTDP-4-amino-4,6-dideoxy-5-C-methyl-D-allose; dTDP-4-oxo-6-deoxy-D-glucose; dTDP-3-oxo-6-deoxy-D-glucose; dTDP-3-oxo-4,6-dideoxy-D-glucose; dTDP-3-amino-3,4,6-trideoxy-D-glucose; dTDP-D-desosamine; dTDP-6-deoxy-D-allose; dTDP-3-methyl-4-oxo-2,6-dideoxy-L-allose; dTDP-L-mycarose; Maltol; dTDP-L-megosamine; dTDP-L-olivose; dTDP-L-oleandrose; dTDP-4-oxo-2,6-dideoxy-D-glucose; dTDP-3-amino-3,6-dideoxy-D-glucose; dTDP-4-oxo-6-deoxy-D-allose; dTDP-4-oxo-2,6-dideoxy-L-mannose; dTDP-4-oxo-2,6-dideoxy-D-allose; dTDP-D-mycaminose; dTDP-3-amino-2,3,6-trideoxy-4-keto-D-glucose; dTDP-5-dimethyl-L-lyxose; dTDP-3-oxo-2,6-dideoxy-D-glucose; dTDP-2,6-dideoxy-D-kanosamine; dTDP-D-angolosamine; dTDP-4-oxo-2,3,6-trideoxy-D-glucose; dTDP-4-amino-2,3,4,6-tetradeoxy-D-glucose; dTDP-D-forosamine; dTDP-3-methyl-4-oxo-2,6-dideoxy-D-glucose; dTDP-3-amino-3,6-dideoxy-alpha-D-galactopyranose; dTDP-3-dimethylamino-3,6-dideoxy-alpha-D-galactopyranose; dTDP-3-dehydro-6-deoxy-alpha-D-galactopyranose; dTDP-3-acetamido-3,6-dideoxy-alpha-D-galactopyranose; dTDP-alpha-D-fucofuranose; dTDP-3-O-methyl-4-oxo-2,6-dideoxy-L-mannose; dTDP-3-N,N-dimethylamino-2,3,6-trideoxy-4-keto-D-glucose; dTDP-3-N,N-dimethylamino-4-oxo-2,3,6-trideoxy-L-allose; dTDP-4-hydroxyamino-4,6-dideoxy-alpha-D-glucose; dTDP-4-deoxy-4-thio-alpha-D-digitoxose; dTDP-3-O-methyl-beta-L-rhamnose; dTDP-4-oxo-alpha-D-xylose; dTDP-4-oxo-2-deoxy-alpha-D-pentos-2-ene; dTDP-4-oxo-2-deoxy-beta-L-xylose; dTDP-4-amino-2,4-dideoxy-beta-L-xylose; dTDP-4-methylamino-2,4-dideoxy-beta-L-xylose; dTDP-4-ethylamino-3-O-methyl-2,4-dideoxy-L-threo-pentopyranose; dTDP-3-methyl-4-oxo-alpha-D-ribopyranose; dTDP-madurosamine

Name of this pathway: Polyketide sugar unit biosynthesis - Arthrobacter sp. YC-RL1
KEGG pathway ary00523
Class: Metabolism > Metabolism of terpenoids and polyketides

Modules complete in this genome:
dTDP-L-Rha biosynthesis, Glc-1P => dTDP-L-Rha (M00793)

Related pathways:
Novobiocin biosynthesis; Amino sugar and nucleotide sugar metabolism; Streptomycin biosynthesis
